Streptococcus infantarius subsp. infantarius ATCC BAA-102 (cgj-tang/MAMBO_MCMC_run): Peptide metabolism
Organism: Streptococcus infantarius subsp. infantarius
15 reactions and 2 genes.
The model file names no subsystems; reactions are grouped by the subsystem or pathway that their identifiers have in BiGG, VMH, KEGG or MetaCyc, so a group may be only a fragment of its pathway.

reaction | equation | compartment | EC | gene rule | PMID
ALAASP1c: Hydrolysis of L-alanyl-L-aspartate | L-alanyl-L-aspartate + H2O <=> L-alanine + L-aspartate(1-) | cytosol | 3.4.11.23 | 0000000.0.peg.1216 [g63] or 0000000.0.peg.915 [g64] | -
ALAGLN1c: Hydrolysis of L-alanyl-L-glutamine | L-alanyl-L-glutamine + H2O <=> L-alanine + L-glutamine | cytosol | 3.4.11.23 | 0000000.0.peg.1216 [g63] or 0000000.0.peg.915 [g64] | -
ALAGLU1c: Hydrolysis of L-alanyl-L-glutamate | L-alanyl-L-glutamate + H2O <=> L-alanine + L-glutamate(1-) | cytosol | 3.4.11.23 | 0000000.0.peg.1216 [g63] or 0000000.0.peg.915 [g64] | -
ALAGLY1c: Hydrolysis of L-alanylglycine | L-alanylglycine + H2O <=> L-alanine + Glycine | cytosol | 3.4.11.23 | 0000000.0.peg.1216 [g63] or 0000000.0.peg.915 [g64] | -
ALAHIS1c: Hydrolysis of L-alanyl-L-histidine | L-alanyl-L-histidine + H2O <=> L-alanine + L-histidine | cytosol | 3.4.11.23 | 0000000.0.peg.1216 [g63] or 0000000.0.peg.915 [g64] | -
ALALEU1c: Hydrolysis of L-alanyl-L-leucine | L-alanyl-L-leucine + H2O <=> L-alanine + L-leucine | cytosol | 3.4.11.23 | 0000000.0.peg.1216 [g63] or 0000000.0.peg.915 [g64] | -
ALATHR1c: Hydrolysis of L-alanyl-L-threonine | L-alanyl-L-threonine + H2O <=> L-alanine + L-threonine | cytosol | 3.4.11.23 | 0000000.0.peg.1216 [g63] or 0000000.0.peg.915 [g64] | -
METALA1c: Hydrolysis of L-methionyl-L-alanine | H2O + L-methionyl-L-alanine <=> L-alanine + L-methionine | cytosol | 3.4.11.23 | 0000000.0.peg.1216 [g63] or 0000000.0.peg.915 [g64] | -
GLYMET1c: Hydrolysis of Glycyl-L-methionine | Glycyl-L-methionine + H2O <=> Glycine + L-methionine | cytosol | 3.4.11.23 | 0000000.0.peg.1216 [g63] or 0000000.0.peg.915 [g64] | -
GLYASN1c: Hydrolysis of Glycyl-L-asparagine | Glycyl-L-asparagine + H2O <=> L-asparagine + Glycine | cytosol | 3.4.11.23 | 0000000.0.peg.1216 [g63] or 0000000.0.peg.915 [g64] | -
GLYASP1c: Hydrolysis of Glycyl-L-aspartate | Glycyl-L-aspartate + H2O <=> L-aspartate(1-) + Glycine | cytosol | 3.4.11.23 | 0000000.0.peg.1216 [g63] or 0000000.0.peg.915 [g64] | -
GLYGLN1c: Hydrolysis of Glycyl-L-glutamine | Glycyl-L-glutamine + H2O <=> L-glutamine + Glycine | cytosol | 3.4.11.23 | 0000000.0.peg.1216 [g63] or 0000000.0.peg.915 [g64] | -
GLYGLU1c: Hydrolysis of Glycyl-L-glutamate | Glycyl-L-glutamate + H2O <=> L-glutamate(1-) + Glycine | cytosol | 3.4.11.23 | 0000000.0.peg.1216 [g63] or 0000000.0.peg.915 [g64] | -
GLYTYR1c: Hydrolysis of Glycyl-L-tyrosine | Glycyl-L-tyrosine + H2O <=> Glycine + L-tyrosine | cytosol | 3.4.11.23 | 0000000.0.peg.1216 [g63] or 0000000.0.peg.915 [g64] | -
AMPTASEGC: Gly-Cys aminopeptidase | Gly-Cys + H2O => L-cysteine + Glycine | cytosol | - | 0000000.0.peg.1216 [g63] or 0000000.0.peg.915 [g64] | -